Fatty acid synthesis in Campylobacter jejuni subsp jejuni 86605
Subsystem of AGORA2 Campylobacter jejuni subsp jejuni 86605, a genome-scale metabolic model of Campylobacter jejuni subsp jejuni 86605, version 2.01. It holds 109 reactions and 8 genes.

1. 2-methylpropionyl-ACPmalonyl-[acyl-carrier-protein] C-acyltransferase (decarboxylating) (3OAS2M3), EC 2.3.1.41
   2-methylpropionyl-ACP,isobutyryl-ACP + H+ + Malonyl-[acyl-carrier protein] => 4-methyl-3-oxo-pentanoyl-ACP + acyl carrier protein + CO2  (cytosol)
   Genes: CJE13_RS03440 and (CJE13_RS05725 or CJE13_RS01650)
   MetaNetX MNXR47568

2. 4-methyl-3-oxo-pentanoyl-ACPNADP+ oxidoreductase (3OAR4M5), EC 1.1.1.100
   4-methyl-3-oxo-pentanoyl-ACP + H+ + NADPH <=> 4-methyl-3-hydroxy-pentanoyl-ACP + NADP+  (cytosol)
   Genes: CJE13_RS05530 or CJE13_RS01125
   MetaNetX MNXR27684

3. acyl-[acyl-carrier-protein] synthetase  (n-C12:0) (AACPS7), EC 6.2.1.20
   acyl carrier protein + ATP + laurate => AMP + Dodecanoyl-ACP (n-C12:0ACP) + Diphosphate  (cytosol)
   MetaNetX MNXR54932

4. 3-oxoacyl-[acyl-carrier-protein] synthase (n-C14:0) (3OAS140), EC 2.3.1.41
   Dodecanoyl-ACP (n-C12:0ACP) + H+ + Malonyl-[acyl-carrier protein] => 3-Oxotetradecanoyl-[acyl-carrier protein] + acyl carrier protein + CO2  (cytosol)
   Genes: (CJE13_RS01650 or CJE13_RS05725) and CJE13_RS03440
   MetaNetX MNXR81382

5. 3-oxoacyl-[acyl-carrier-protein] reductase (n-C14:0) (3OAR140), EC 1.1.1.100
   3-Oxotetradecanoyl-[acyl-carrier protein] + H+ + NADPH <=> (R)-3-Hydroxytetradecanoyl-[acyl-carrier protein] + NADP+  (cytosol)
   Genes: (CJE13_RS01125 or CJE13_RS05530) or WP_002858551.1
   MetaNetX MNXR68185

6. 3-hydroxyacyl-[acyl-carrier-protein] dehydratase (n-C14:0) (3HAD140), EC 4.2.1.59
   (R)-3-Hydroxytetradecanoyl-[acyl-carrier protein] => H2O + trans-Tetradec-2-enoyl-[acyl-carrier protein]  (cytosol)
   MetaNetX MNXR68170

7. enoyl-[acyl-carrier-protein] reductase (NADH) (n-C14:0) (EAR140x), EC 1.3.1.9
   H+ + NADH + trans-Tetradec-2-enoyl-[acyl-carrier protein] => Myristoyl-ACP (n-C14:0ACP) + NAD+  (cytosol)
   Genes: CJE13_RS03015
   MetaNetX MNXR68773

8. 3-oxoacyl-[acyl-carrier-protein] synthase (n-C16:0) (3OAS160), EC 2.3.1.41
   H+ + Malonyl-[acyl-carrier protein] + Myristoyl-ACP (n-C14:0ACP) => 3-Oxohexadecanoyl-[acyl-carrier protein] + acyl carrier protein + CO2  (cytosol)
   Genes: CJE13_RS03440 and (CJE13_RS05725 or CJE13_RS01650)
   MetaNetX MNXR81383

9. 3-oxoacyl-[acyl-carrier-protein] reductase (n-C16:0) (3OAR160), EC 1.1.1.100
   3-Oxohexadecanoyl-[acyl-carrier protein] + H+ + NADPH <=> R-3-hydroxypalmitoyl-[acyl-carrier protein] + NADP+  (cytosol)
   Genes: (CJE13_RS01125 or CJE13_RS05530) or WP_002858551.1
   MetaNetX MNXR68186

10. 3-methylbutanoyl-ACPmalonyl-[acyl-carrier-protein] C-acyltransferase (decarboxylating) (3OAS3M4), EC 2.3.1.41
   3-methylbutanoyl-ACP,isovaleryl-ACP + H+ + Malonyl-[acyl-carrier protein] => 5-methyl-3-oxo-hexanoyl-ACP + acyl carrier protein + CO2  (cytosol)
   Genes: (CJE13_RS05725 or CJE13_RS01650) and CJE13_RS03440
   MetaNetX MNXR47561

11. 5-methyl-3-oxo-hexanoyl-ACPNADP+ oxidoreductase (3OAR5M6), EC 1.1.1.100
   5-methyl-3-oxo-hexanoyl-ACP + H+ + NADPH <=> 5-methyl-3-hydroxy-hexanoyl-ACP + NADP+  (cytosol)
   Genes: CJE13_RS01125 or CJE13_RS05530
   MetaNetX MNXR27659

12. 5-methyl-3-hydroxy-hexanoyl-ACP hydro-lyase (3HAD5M6), EC 4.2.1.59
   5-methyl-3-hydroxy-hexanoyl-ACP => 5-methyl-trans-hex-2-enoyl-ACP + H2O  (cytosol)
   MetaNetX MNXR27660

13. 5-methyl-trans-hex-2-enoyl-ACPNAD+ oxidoreductase (A-specific) (EAR5M6x), EC 1.3.1.9
   5-methyl-trans-hex-2-enoyl-ACP + H+ + NADH => 5-methyl-hexanoyl-ACP + NAD+  (cytosol)
   Genes: CJE13_RS03015
   MetaNetX MNXR27713

14. 5-methyl-hexanoyl-ACPmalonyl-[acyl-carrier-protein] C-acyltransferase (decarboxylating) (3OAS5M6), EC 2.3.1.41
   5-methyl-hexanoyl-ACP + H+ + Malonyl-[acyl-carrier protein] => 7-methyl-3-oxo-octanoyl-ACP + acyl carrier protein + CO2  (cytosol)
   Genes: CJE13_RS03440 and (CJE13_RS01650 or CJE13_RS05725)
   MetaNetX MNXR47562

15. 7-methyl-3-oxo-octanoyl-ACPNADP+ oxidoreductase (3OAR7M8), EC 1.1.1.100
   7-methyl-3-oxo-octanoyl-ACP + H+ + NADPH <=> 7-methyl-3-hydroxy-octanoyl-ACP + NADP+  (cytosol)
   Genes: CJE13_RS01125 or CJE13_RS05530
   MetaNetX MNXR27663

16. 7-methyl-3-hydroxy-octanoyl-ACP hydro-lyase (3HAD7M8), EC 4.2.1.59
   7-methyl-3-hydroxy-octanoyl-ACP => 7-methyl-trans-oct-2-enoyl-ACP + H2O  (cytosol)
   MetaNetX MNXR27664

17. 7-methyl-trans-oct-2-enoyl-ACPNAD+ oxidoreductase (A-specific) (EAR7M8x), EC 1.3.1.9
   7-methyl-trans-oct-2-enoyl-ACP + H+ + NADH => 7-methyl-octanoyl-ACP + NAD+  (cytosol)
   Genes: CJE13_RS03015
   MetaNetX MNXR27714

18. 7-methyl-octanoyl-ACPmalonyl-[acyl-carrier-protein] C-acyltransferase (decarboxylating) (3OAS7M8), EC 2.3.1.41
   7-methyl-octanoyl-ACP + H+ + Malonyl-[acyl-carrier protein] => 9-methyl-3-oxo-decanoyl-ACP + acyl carrier protein + CO2  (cytosol)
   Genes: CJE13_RS03440 and (CJE13_RS05725 or CJE13_RS01650)
   MetaNetX MNXR47563

19. 9-methyl-3-oxo-decanoyl-ACPNADP+ oxidoreductase (3OAR9M10), EC 1.1.1.100
   9-methyl-3-oxo-decanoyl-ACP + H+ + NADPH <=> 9-methyl-3-hydroxy-decanoyl-ACP + NADP+  (cytosol)
   Genes: CJE13_RS01125 or CJE13_RS05530
   MetaNetX MNXR27667

20. 9-methyl-3-hydroxy-decanoyl-ACP hydro-lyase (3HAD9M10), EC 4.2.1.59
   9-methyl-3-hydroxy-decanoyl-ACP => 9-methyl-trans-dec-2-enoyl-ACP + H2O  (cytosol)
   MetaNetX MNXR27668

21. 9-methyl-trans-dec-2-enoyl-ACPNAD+ oxidoreductase (A-specific) (EAR9M10x), EC 1.3.1.9
   9-methyl-trans-dec-2-enoyl-ACP + H+ + NADH => 9-methyl-decanoyl-ACP + NAD+  (cytosol)
   Genes: CJE13_RS03015
   MetaNetX MNXR27715

22. 9-methyl-decanoyl-ACPmalonyl-[acyl-carrier-protein] C-acyltransferase (decarboxylating) (3OAS9M10), EC 2.3.1.41
   9-methyl-decanoyl-ACP + H+ + Malonyl-[acyl-carrier protein] => 11-methyl-3-oxo-dodecanoyl-ACP + acyl carrier protein + CO2  (cytosol)
   Genes: (CJE13_RS05725 or CJE13_RS01650) and CJE13_RS03440
   MetaNetX MNXR47564

23. 11-methyl-3-oxo-dodecanoyl-ACPNADP+ oxidoreductase (3OAR11M12), EC 1.1.1.100
   11-methyl-3-oxo-dodecanoyl-ACP + H+ + NADPH <=> 11-methyl-3-hydroxy-dodecanoyl-ACP + NADP+  (cytosol)
   Genes: CJE13_RS01125 or CJE13_RS05530
   MetaNetX MNXR27671

24. 11-methyl-3-hydroxy-dodecanoyl-ACP hydro-lyase (3HAD11M12), EC 4.2.1.59
   11-methyl-3-hydroxy-dodecanoyl-ACP => 11-methyl-trans-dodec-2-enoyl-ACP + H2O  (cytosol)
   MetaNetX MNXR27672

25. 11-methyl-trans-dodec-2-enoyl-ACPNAD+ oxidoreductase (A-specific) (EAR11M12x), EC 1.3.1.9
   11-methyl-trans-dodec-2-enoyl-ACP + H+ + NADH => 11-methyl-dodecanoyl-ACP + NAD+  (cytosol)
   Genes: CJE13_RS03015
   MetaNetX MNXR27716

26. 11-methyl-dodecanoyl-ACPmalonyl-[acyl-carrier-protein] C-acyltransferase (decarboxylating) (3OAS11M12), EC 2.3.1.41
   11-methyl-dodecanoyl-ACP + H+ + Malonyl-[acyl-carrier protein] => 13-methyl-3-oxo-tetra-decanoyl-ACP + acyl carrier protein + CO2  (cytosol)
   Genes: (CJE13_RS01650 or CJE13_RS05725) and CJE13_RS03440
   MetaNetX MNXR47565

27. 13-methyl-3-oxo-tetra-decanoyl-ACPNADP+ oxidoreductase (3OAR13M14), EC 1.1.1.100
   13-methyl-3-oxo-tetra-decanoyl-ACP + H+ + NADPH <=> 13-methyl-3-hydroxy-tetra-decanoyl-ACP + NADP+  (cytosol)
   Genes: CJE13_RS01125 or CJE13_RS05530
   MetaNetX MNXR27675

28. 13-methyl-3-hydroxy-tetra-decanoyl-ACP hydro-lyase (3HAD13M14), EC 4.2.1.59
   13-methyl-3-hydroxy-tetra-decanoyl-ACP => 13-methyl-trans-tetra-dec-2-enoyl-ACP + H2O  (cytosol)
   MetaNetX MNXR27676

29. 13-methyl-trans-tetra-dec-2-enoyl-ACPNAD+ oxidoreductase (A-specific) (EAR13M14x), EC 1.3.1.9
   13-methyl-trans-tetra-dec-2-enoyl-ACP + H+ + NADH => 13-methyl-tetra-decanoyl-ACP + NAD+  (cytosol)
   Genes: CJE13_RS03015
   MetaNetX MNXR27717

30. 13-methyl-tetra-decanoyl-ACPmalonyl-[acyl-carrier-protein] C-acyltransferase (decarboxylating) (3OAS13M14), EC 2.3.1.41
   13-methyl-tetra-decanoyl-ACP + H+ + Malonyl-[acyl-carrier protein] => 15-methyl-3-oxo-hexa-decanoyl-ACP + acyl carrier protein + CO2  (cytosol)
   Genes: CJE13_RS03440 and (CJE13_RS05725 or CJE13_RS01650)
   MetaNetX MNXR47566

31. 15-methyl-3-oxo-hexa-decanoyl-ACPNADP+ oxidoreductase (3OAR15M16), EC 1.1.1.100
   15-methyl-3-oxo-hexa-decanoyl-ACP + H+ + NADPH <=> 15-methyl-3-hydroxy-hexa-decanoyl-ACP + NADP+  (cytosol)
   Genes: CJE13_RS05530 or CJE13_RS01125
   MetaNetX MNXR27679

32. 15-methyl-3-hydroxy-hexa-decanoyl-ACP hydro-lyase (3HAD15M16), EC 4.2.1.59
   15-methyl-3-hydroxy-hexa-decanoyl-ACP => 15-methyl-trans-hexa-dec-2-enoyl-ACP + H2O  (cytosol)
   MetaNetX MNXR27680

33. 15-methyl-trans-hexa-dec-2-enoyl-ACPNAD+ oxidoreductase (A-specific) (EAR15M16x), EC 1.3.1.9
   15-methyl-trans-hexa-dec-2-enoyl-ACP + H+ + NADH => 15-methyl-hexa-decanoyl-ACP + NAD+  (cytosol)
   Genes: CJE13_RS03015
   MetaNetX MNXR27718

34. 4-methyl-3-oxo-hexanoyl-ACPmalonyl-[acyl-carrier-protein] C-acyltransferase (decarboxylating) (3OAS4M3O6), EC 2.3.1.41
   2-methylbutanoyl-ACP,2-methylbutyryl-ACP + H+ + Malonyl-[acyl-carrier protein] => 4-methyl-3-oxo-hexanoyl-ACP + acyl carrier protein + CO2  (cytosol)
   Genes: CJE13_RS03440 and (CJE13_RS01650 or CJE13_RS05725)
   MetaNetX MNXR47554

35. 4-methyl-3-oxo-hexanoyl-ACPNADP+ oxidoreductase (3OAR4M6), EC 1.1.1.100
   4-methyl-3-oxo-hexanoyl-ACP + H+ + NADPH <=> 4-methyl-3-hydroxy-hexanoyl-ACP + NADP+  (cytosol)
   Genes: CJE13_RS05530 or CJE13_RS01125
   MetaNetX MNXR27634

36. 4-methyl-3-hydroxy-hexanoyl-ACP hydro-lyase (3HAD4M6), EC 4.2.1.59
   4-methyl-3-hydroxy-hexanoyl-ACP => 4-methyl-trans-hex-2-enoyl-ACP + H2O  (cytosol)
   MetaNetX MNXR27635

37. 4-methyl-trans-hex-2-enoyl-ACPNAD+ oxidoreductase (A-specific) (EAR4M6x), EC 1.3.1.9
   4-methyl-trans-hex-2-enoyl-ACP + H+ + NADH => 4-methyl-hexanoyl-ACP + NAD+  (cytosol)
   Genes: CJE13_RS03015
   MetaNetX MNXR27707

38. 4-methyl-hexanoyl-ACPmalonyl-[acyl-carrier-protein] C-acyltransferase (decarboxylating) (3OAS4M6), EC 2.3.1.41
   4-methyl-hexanoyl-ACP + H+ + Malonyl-[acyl-carrier protein] => 6-methyl-3-oxo-octanoyl-ACP + acyl carrier protein + CO2  (cytosol)
   Genes: CJE13_RS03440 and (CJE13_RS05725 or CJE13_RS01650)
   MetaNetX MNXR47555

39. 6-methyl-3-oxo-octanoyl-ACPNADP+ oxidoreductase (3OAR6M8), EC 1.1.1.100
   6-methyl-3-oxo-octanoyl-ACP + H+ + NADPH <=> 6-methyl-3-hydroxy-octanoyl-ACP + NADP+  (cytosol)
   Genes: CJE13_RS05530 or CJE13_RS01125
   MetaNetX MNXR27638

40. 6-methyl-3-hydroxy-octanoyl-ACP hydro-lyase (3HAD6M8), EC 4.2.1.59
   6-methyl-3-hydroxy-octanoyl-ACP => 6-methyl-trans-oct-2-enoyl-ACP + H2O  (cytosol)
   MetaNetX MNXR27639

41. 6-methyl-trans-oct-2-enoyl-ACPNAD+ oxidoreductase (A-specific) (EAR6M8x), EC 1.3.1.9
   6-methyl-trans-oct-2-enoyl-ACP + H+ + NADH => 6-methyl-octanoyl-ACP + NAD+  (cytosol)
   Genes: CJE13_RS03015
   MetaNetX MNXR27708

42. 6-methyl-octanoyl-ACPmalonyl-[acyl-carrier-protein] C-acyltransferase (decarboxylating) (3OAS6M8), EC 2.3.1.41
   6-methyl-octanoyl-ACP + H+ + Malonyl-[acyl-carrier protein] => 8-methyl-3-oxo-decanoyl-ACP + acyl carrier protein + CO2  (cytosol)
   Genes: CJE13_RS03440 and (CJE13_RS05725 or CJE13_RS01650)
   MetaNetX MNXR47556

43. 8-methyl-3-oxo-decanoyl-ACPNADP+ oxidoreductase (3OAR8M10), EC 1.1.1.100
   8-methyl-3-oxo-decanoyl-ACP + H+ + NADPH <=> 8-methyl-3-hydroxy-decanoyl-ACP + NADP+  (cytosol)
   Genes: CJE13_RS05530 or CJE13_RS01125
   MetaNetX MNXR27642

44. 8-methyl-3-hydroxy-decanoyl-ACP hydro-lyase (3HAD8M10), EC 4.2.1.59
   8-methyl-3-hydroxy-decanoyl-ACP => 8-methyl-trans-dec-2-enoyl-ACP + H2O  (cytosol)
   MetaNetX MNXR27643

45. 8-methyl-trans-dec-2-enoyl-ACPNAD+ oxidoreductase (A-specific) (EAR8M10x), EC 1.3.1.9
   8-methyl-trans-dec-2-enoyl-ACP + H+ + NADH => 8-methyl-decanoyl-ACP + NAD+  (cytosol)
   Genes: CJE13_RS03015
   MetaNetX MNXR27709

46. 8-methyl-decanoyl-ACPmalonyl-[acyl-carrier-protein] C-acyltransferase (decarboxylating) (3OAS8M10), EC 2.3.1.41
   8-methyl-decanoyl-ACP + H+ + Malonyl-[acyl-carrier protein] => 10-methyl-3-oxo-dodecanoyl-ACP + acyl carrier protein + CO2  (cytosol)
   Genes: CJE13_RS03440 and (CJE13_RS05725 or CJE13_RS01650)
   MetaNetX MNXR47557

47. 10-methyl-3-oxo-dodecanoyl-ACPNADP+ oxidoreductase (3OAR10M12), EC 1.1.1.100
   10-methyl-3-oxo-dodecanoyl-ACP + H+ + NADPH <=> 10-methyl-3-hydroxy-dodecanoyl-ACP + NADP+  (cytosol)
   Genes: CJE13_RS01125 or CJE13_RS05530
   MetaNetX MNXR27646

48. 10-methyl-3-hydroxy-dodecanoyl-ACP hydro-lyase (3HAD10M12), EC 4.2.1.59
   10-methyl-3-hydroxy-dodecanoyl-ACP => 10-methyl-trans-dodec-2-enoyl-ACP + H2O  (cytosol)
   MetaNetX MNXR27647

49. 10-methyl-trans-dodec-2-enoyl-ACPNAD+ oxidoreductase (A-specific) (EAR10M12x), EC 1.3.1.9
   10-methyl-trans-dodec-2-enoyl-ACP + H+ + NADH => 10-methyl-dodecanoyl-ACP + NAD+  (cytosol)
   Genes: CJE13_RS03015
   MetaNetX MNXR27710

50. 10-methyl-dodecanoyl-ACPmalonyl-[acyl-carrier-protein] C-acyltransferase (decarboxylating) (3OAS10M12), EC 2.3.1.41
   10-methyl-dodecanoyl-ACP + H+ + Malonyl-[acyl-carrier protein] => 12-methyl-3-oxo-tetra-decanoyl-ACP + acyl carrier protein + CO2  (cytosol)
   Genes: (CJE13_RS05725 or CJE13_RS01650) and CJE13_RS03440
   MetaNetX MNXR47558

51. 12-methyl-3-oxo-tetra-decanoyl-ACPNADP+ oxidoreductase (3OAR12M14), EC 1.1.1.100
   12-methyl-3-oxo-tetra-decanoyl-ACP + H+ + NADPH <=> 12-methyl-3-hydroxy-tetra-decanoyl-ACP + NADP+  (cytosol)
   Genes: CJE13_RS01125 or CJE13_RS05530
   MetaNetX MNXR27650

52. 12-methyl-3-hydroxy-tetra-decanoyl-ACP hydro-lyase (3HAD12M14), EC 4.2.1.59
   12-methyl-3-hydroxy-tetra-decanoyl-ACP => 12-methyl-trans-tetra-dec-2-enoyl-ACP + H2O  (cytosol)
   MetaNetX MNXR27651

53. 12-methyl-trans-tetra-dec-2-enoyl-ACPNAD+ oxidoreductase (A-specific) (EAR12M14x), EC 1.3.1.9
   12-methyl-trans-tetra-dec-2-enoyl-ACP + H+ + NADH => 12-methyl-tetra-decanoyl-ACP + NAD+  (cytosol)
   Genes: CJE13_RS03015
   MetaNetX MNXR27711

54. 12-methyl-tetra-decanoyl-ACPmalonyl-[acyl-carrier-protein] C-acyltransferase (decarboxylating) (3OAS12M14), EC 2.3.1.41
   12-methyl-tetra-decanoyl-ACP + H+ + Malonyl-[acyl-carrier protein] => 14-methyl-3-oxo-hexa-decanoyl-ACP + acyl carrier protein + CO2  (cytosol)
   Genes: CJE13_RS03440 and (CJE13_RS05725 or CJE13_RS01650)
   MetaNetX MNXR47559

55. 14-methyl-3-oxo-hexa-decanoyl-ACPNADP+ oxidoreductase (3OAR14M16), EC 1.1.1.100
   14-methyl-3-oxo-hexa-decanoyl-ACP + H+ + NADPH <=> 14-methyl-3-hydroxy-hexa-decanoyl-ACP + NADP+  (cytosol)
   Genes: CJE13_RS05530 or CJE13_RS01125
   MetaNetX MNXR27654

56. 14-methyl-3-hydroxy-hexa-decanoyl-ACP hydro-lyase (3HAD14M16), EC 4.2.1.59
   14-methyl-3-hydroxy-hexa-decanoyl-ACP => 14-methyl-trans-hexa-dec-2-enoyl-ACP + H2O  (cytosol)
   MetaNetX MNXR27655

57. 14-methyl-trans-hexa-dec-2-enoyl-ACPNAD+ oxidoreductase (A-specific) (EAR14M16x), EC 1.3.1.9
   14-methyl-trans-hexa-dec-2-enoyl-ACP + H+ + NADH => 14-methyl-hexa-decanoyl-ACP + NAD+  (cytosol)
   Genes: CJE13_RS03015
   MetaNetX MNXR27712

58. 10-methyl-trans-undec-2-enoyl-ACPNAD+ oxidoreductase (A-specific) (EAR10M11x), EC 1.3.1.9
   10-methyl-trans-undec-2-enoyl-ACP + H+ + NADH => 10-methyl-undecanoyl-ACP + NAD+  (cytosol)
   Genes: CJE13_RS03015
   MetaNetX MNXR27722

59. 10-methyl-undecanoyl-ACPmalonyl-[acyl-carrier-protein] C-acyltransferase (decarboxylating) (3OAS10M11), EC 2.3.1.41
   10-methyl-undecanoyl-ACP + H+ + Malonyl-[acyl-carrier protein] => 12-methyl-3-oxo-tridecanoyl-ACP + acyl carrier protein + CO2  (cytosol)
   Genes: (CJE13_RS01650 or CJE13_RS05725) and CJE13_RS03440
   MetaNetX MNXR47572

60. 12-methyl-3-oxo-tridecanoyl-ACPNADP+ oxidoreductase (3OAR12M13), EC 1.1.1.100
   12-methyl-3-oxo-tridecanoyl-ACP + H+ + NADPH <=> 12-methyl-3-hydroxy-tridecanoyl-ACP + NADP+  (cytosol)
   Genes: CJE13_RS01125 or CJE13_RS05530
   MetaNetX MNXR27700

61. 12-methyl-trans-tridec-2-enoyl-ACPNAD+ oxidoreductase (A-specific) (EAR12M13x), EC 1.3.1.9
   12-methyl-trans-tridec-2-enoyl-ACP + H+ + NADH => 12-methyl-tridecanoyl-ACP + NAD+  (cytosol)
   Genes: CJE13_RS03015
   MetaNetX MNXR27723

62. 12-methyl-tridecanoyl-ACPmalonyl-[acyl-carrier-protein] C-acyltransferase (decarboxylating) (3OAS12M13), EC 2.3.1.41
   12-methyl-tridecanoyl-ACP + H+ + Malonyl-[acyl-carrier protein] => 14-methyl-3-oxo-pentadecanoyl-ACP + acyl carrier protein + CO2  (cytosol)
   Genes: CJE13_RS03440 and (CJE13_RS05725 or CJE13_RS01650)
   MetaNetX MNXR47573

63. 14-methyl-3-oxo-pentadecanoyl-ACPNADP+ oxidoreductase (3OAR14M15), EC 1.1.1.100
   14-methyl-3-oxo-pentadecanoyl-ACP + H+ + NADPH <=> 14-methyl-3-hydroxy-pentadecanoyl-ACP + NADP+  (cytosol)
   Genes: CJE13_RS01125 or CJE13_RS05530
   MetaNetX MNXR27704

64. 14-methyl-trans-pentadec-2-enoyl-ACPNAD+ oxidoreductase (A-specific) (EAR14M15x), EC 1.3.1.9
   14-methyl-trans-pentadec-2-enoyl-ACP + H+ + NADH => 14-methyl-pentadecanoyl-ACP + NAD+  (cytosol)
   Genes: CJE13_RS03015
   MetaNetX MNXR27724

65. enoyl-[acyl-carrier-protein] reductase (NADH) (n-C16:0) (EAR160x), EC 1.3.1.9
   H+ + NADH + trans-Hexadec-2-enoyl-[acyl-carrier protein] => NAD+ + Palmitoyl-ACP (n-C16:0ACP)  (cytosol)
   Genes: CJE13_RS03015
   MetaNetX MNXR74372

66. 3-oxoacyl-[acyl-carrier-protein] synthase (n-C18:0) (3OAS180), EC 2.3.1.41
   H+ + Malonyl-[acyl-carrier protein] + Palmitoyl-ACP (n-C16:0ACP) => 3-Oxooctadecanoyl-[acyl-carrier protein] + acyl carrier protein + CO2  (cytosol)
   Genes: (CJE13_RS05725 or CJE13_RS01650) and CJE13_RS03440
   MetaNetX MNXR79893

67. 3-oxoacyl-[acyl-carrier-protein] reductase (n-C18:0) (3OAR180), EC 1.1.1.100
   3-Oxooctadecanoyl-[acyl-carrier protein] + H+ + NADPH <=> (R)-3-Hydroxyoctadecanoyl-[acyl-carrier protein] + NADP+  (cytosol)
   Genes: CJE13_RS01125 or CJE13_RS05530
   MetaNetX MNXR27735

68. enoyl-[acyl-carrier-protein] reductase (NADH) (n-C18:0) (EAR180x), EC 1.3.1.9
   H+ + NADH + trans-octadec-2-enoyl-[acyl-carrier protein] => NAD+ + Octadecanoyl-ACP (n-C18:0ACP)  (cytosol)
   Genes: CJE13_RS03015
   MetaNetX MNXR27738

69. 4-methyl-trans-pent-2-enoyl-ACPNAD+ oxidoreductase (A-specific) (EAR4M5x), EC 1.3.1.9
   4-methyl-trans-pent-2-enoyl-ACP + H+ + NADH => 4-methyl-pentanoyl-ACP + NAD+  (cytosol)
   Genes: CJE13_RS03015
   MetaNetX MNXR27719

70. 4-methyl-pentanoyl-ACPmalonyl-[acyl-carrier-protein] C-acyltransferase (decarboxylating) (3OAS4M5), EC 2.3.1.41
   4-methyl-pentanoyl-ACP + H+ + Malonyl-[acyl-carrier protein] => 6-methyl-3-oxo-heptanoyl-ACP + acyl carrier protein + CO2  (cytosol)
   Genes: CJE13_RS03440 and (CJE13_RS01650 or CJE13_RS05725)
   MetaNetX MNXR47569

71. 6-methyl-3-oxo-heptanoyl-ACPNADP+ oxidoreductase (3OAR6M7), EC 1.1.1.100
   6-methyl-3-oxo-heptanoyl-ACP + H+ + NADPH <=> 6-methyl-3-hydroxy-heptanoyl-ACP + NADP+  (cytosol)
   Genes: CJE13_RS01125 or CJE13_RS05530
   MetaNetX MNXR27688

72. 6-methyl-trans-hept-2-enoyl-ACPNAD+ oxidoreductase (A-specific) (EAR6M7x), EC 1.3.1.9
   6-methyl-trans-hept-2-enoyl-ACP + H+ + NADH => 6-methyl-heptanoyl-ACP + NAD+  (cytosol)
   Genes: CJE13_RS03015
   MetaNetX MNXR27720

73. 6-methyl-heptanoyl-ACPmalonyl-[acyl-carrier-protein] C-acyltransferase (decarboxylating) (3OAS6M7), EC 2.3.1.41
   6-methyl-heptanoyl-ACP + H+ + Malonyl-[acyl-carrier protein] => 8-methyl-3-oxo-nonanoyl-ACP + acyl carrier protein + CO2  (cytosol)
   Genes: (CJE13_RS05725 or CJE13_RS01650) and CJE13_RS03440
   MetaNetX MNXR47570

74. 8-methyl-3-oxo-nonanoyl-ACPNADP+ oxidoreductase (3OAR8M9), EC 1.1.1.100
   8-methyl-3-oxo-nonanoyl-ACP + H+ + NADPH <=> 8-methyl-3-hydroxy-nonanoyl-ACP + NADP+  (cytosol)
   Genes: CJE13_RS05530 or CJE13_RS01125
   MetaNetX MNXR27692

75. 8-methyl-trans-non-2-enoyl-ACPNAD+ oxidoreductase (A-specific) (EAR8M9x), EC 1.3.1.9
   8-methyl-trans-non-2-enoyl-ACP + H+ + NADH => 8-methyl-nonanoyl-ACP + NAD+  (cytosol)
   Genes: CJE13_RS03015
   MetaNetX MNXR27721

76. 8-methyl-nonanoyl-ACPmalonyl-[acyl-carrier-protein] C-acyltransferase (decarboxylating) (3OAS8M9), EC 2.3.1.41
   8-methyl-nonanoyl-ACP + H+ + Malonyl-[acyl-carrier protein] => 10-methyl-3-oxo-undecanoyl-ACP + acyl carrier protein + CO2  (cytosol)
   Genes: CJE13_RS03440 and (CJE13_RS01650 or CJE13_RS05725)
   MetaNetX MNXR47571

77. 10-methyl-3-oxo-undecanoyl-ACPNADP+ oxidoreductase (3OAR10M11), EC 1.1.1.100
   10-methyl-3-oxo-undecanoyl-ACP + H+ + NADPH <=> 10-methyl-3-hydroxy-undecanoyl-ACP + NADP+  (cytosol)
   Genes: CJE13_RS01125 or CJE13_RS05530
   MetaNetX MNXR27696

78. Fatty-Acid- Coenzyme A Ligase (Tetradecanoate) (FACOAL140i), EC 6.2.1.3
   ATP + CoA + tetradecanoate (n-C14:0) => AMP + Diphosphate + Tetradecanoyl-CoA (n-C14:0CoA)  (cytosol)

79. 3-hydroxyacyl-CoA dehydrogenase (acetoacetyl-CoA) (HACD1), EC 1.1.1.35
   Acetoacetyl-CoA + H+ + NADH <=> (S)-3-hydroxybutanoyl-CoA(4-) + NAD+  (cytosol)
   Genes: (unknown gene and WP_002874744.1) or WP_002874744.1
   MetaNetX MNXR2899

80. 3-hydroxyacyl-CoA dehydrogenase (3-oxohexanoyl-CoA) (HACD2), EC 1.1.1.35
   3-Oxohexanoyl-CoA + H+ + NADH <=> (S)-3-Hydroxyhexanoyl-CoA + NAD+  (cytosol)
   Genes: (unknown gene and WP_002874744.1) or WP_002874744.1
   MetaNetX MNXR2901

81. 3-hydroxyacyl-CoA dehydrogenase (3-oxooctanoyl-CoA) (HACD3), EC 1.1.1.35
   3-Oxooctanoyl-CoA + H+ + NADH <=> (S)-3-Hydroxyoctanoyl-CoA + NAD+  (cytosol)
   Genes: (WP_002874744.1 and unknown gene) or WP_002874744.1
   MetaNetX MNXR2902

82. 3-hydroxyacyl-CoA dehydrogenase (3-oxodecanoyl-CoA) (HACD4), EC 1.1.1.35
   3-Oxodecanoyl-CoA + H+ + NADH <=> (S)-3-Hydroxydecanoyl-CoA + NAD+  (cytosol)
   Genes: (unknown gene and WP_002874744.1) or WP_002874744.1
   MetaNetX MNXR2903

83. 3-hydroxyacyl-CoA dehydrogenase (3-oxododecanoyl-CoA) (HACD5), EC 1.1.1.35
   3-Oxododecanoyl-CoA + H+ + NADH <=> (S)-3-Hydroxydodecanoyl-CoA + NAD+  (cytosol)
   Genes: (unknown gene and WP_002874744.1) or WP_002874744.1
   MetaNetX MNXR2904

84. 3-hydroxyacyl-CoA dehydrogenase (3-oxotetradecanoyl-CoA) (HACD6), EC 1.1.1.35
   3-Oxotetradecanoyl-CoA + H+ + NADH <=> (S)-3-Hydroxytetradecanoyl-CoA + NAD+  (cytosol)
   Genes: (unknown gene and WP_002874744.1) or WP_002874744.1
   MetaNetX MNXR2905

85. 3-hydroxyacyl-CoA dehydrogenase (3-oxohexadecanoyl-CoA) (HACD7), EC 1.1.1.35
   3-oxopalmitoyl-CoA(4-) + H+ + NADH <=> (S)-3-Hydroxyhexadecanoyl-CoA + NAD+  (cytosol)
   Genes: (WP_002874744.1 and unknown gene) or WP_002874744.1
   MetaNetX MNXR2906

86. 3-hydroxyacyl-CoA dehydrogenase (2-Methylacetoacetyl-CoA) (HACD9), EC 1.1.1.35
   (2S,3S)-3-hydroxy-2-methylbutanoyl-CoA(4-) + NAD+ <=> 2-methylacetoacetyl-CoA(4-) + H+ + NADH  (cytosol)
   Genes: (unknown gene and WP_002874744.1) or WP_002874744.1
   MetaNetX MNXR2909

87. 3-hydroxyadipyl-CoA dehydrogenase (NADH) (HADPCOADH3), EC 1.1.1.35
   (3S)-3-Hydroxyadipyl-CoA + NAD+ => H+ + NADH + 3-Oxoadipyl-CoA  (cytosol)
   Genes: (WP_002874744.1 and unknown gene) or WP_002874744.1
   MetaNetX MNXR60328

88. beta-ketoacyl-ACP synthase (KAS14), EC 2.3.1.41
   Acetyl-ACP + H+ + Malonyl-[acyl-carrier protein] => acyl carrier protein + Acetoacetyl-ACP + CO2  (cytosol)
   Genes: (CJE13_RS01650 or CJE13_RS05725) and CJE13_RS03440
   MetaNetX MNXR83172

89. 3-oxoacyl-[acyl-carrier-protein] reductase (n-C4:0) (3OAR40), EC 1.1.1.100
   Acetoacetyl-ACP + H+ + NADPH <=> (3R)-3-Hydroxyacyl-[acyl-carrier protein] + NADP+  (cytosol)
   Genes: (CJE13_RS01125 or CJE13_RS05530) or WP_002858551.1
   MetaNetX MNXR74285

90. 3-hydroxyacyl-[acyl-carrier-protein] dehydratase (n-C4:0) (3HAD40), EC 4.2.1.59
   (3R)-3-Hydroxyacyl-[acyl-carrier protein] => But-2-enoyl-[acyl-carrier protein] + H2O  (cytosol)
   MetaNetX MNXR71008

91. enoyl-[acyl-carrier-protein] reductase (NADH) (n-C4:0) (EAR40x), EC 1.3.1.9
   But-2-enoyl-[acyl-carrier protein] + H+ + NADH => Butyryl-ACP (n-C4:0ACP) + NAD+  (cytosol)
   Genes: CJE13_RS03015

92. 3-oxoacyl-[acyl-carrier-protein] synthase (n-C6:0) (3OAS60), EC 2.3.1.41
   Butyryl-ACP (n-C4:0ACP) + H+ + Malonyl-[acyl-carrier protein] => 3-Oxohexanoyl-[acyl-carrier protein] + acyl carrier protein + CO2  (cytosol)
   Genes: (CJE13_RS05725 or CJE13_RS01650) and CJE13_RS03440
   MetaNetX MNXR81385

93. 3-oxoacyl-[acyl-carrier-protein] reductase (n-C6:0) (3OAR60), EC 1.1.1.100
   3-Oxohexanoyl-[acyl-carrier protein] + H+ + NADPH <=> (R)-3-Hydroxyhexanoyl-[acyl-carrier protein] + NADP+  (cytosol)
   Genes: (CJE13_RS01125 or CJE13_RS05530) or WP_002858551.1
   MetaNetX MNXR68190

94. 3-hydroxyacyl-[acyl-carrier-protein] dehydratase (n-C6:0) (3HAD60), EC 4.2.1.59
   (R)-3-Hydroxyhexanoyl-[acyl-carrier protein] => H2O + trans-Hex-2-enoyl-[acyl-carrier protein]  (cytosol)
   MetaNetX MNXR68177

95. enoyl-[acyl-carrier-protein] reductase (NADH) (n-C6:0) (EAR60x), EC 1.3.1.9
   H+ + NADH + trans-Hex-2-enoyl-[acyl-carrier protein] => Hexanoyl-ACP (n-C6:0ACP) + NAD+  (cytosol)
   Genes: CJE13_RS03015
   MetaNetX MNXR68780

96. 3-oxoacyl-[acyl-carrier-protein] synthase (n-C8:0) (3OAS80), EC 2.3.1.41
   H+ + Hexanoyl-ACP (n-C6:0ACP) + Malonyl-[acyl-carrier protein] => 3-Oxooctanoyl-[acyl-carrier protein] + acyl carrier protein + CO2  (cytosol)
   Genes: CJE13_RS03440 and (CJE13_RS05725 or CJE13_RS01650)
   MetaNetX MNXR81386

97. 3-oxoacyl-[acyl-carrier-protein] reductase (n-C8:0) (3OAR80), EC 1.1.1.100
   3-Oxooctanoyl-[acyl-carrier protein] + H+ + NADPH <=> (R)-3-Hydroxyoctanoyl-[acyl-carrier protein] + NADP+  (cytosol)
   Genes: (CJE13_RS05530 or CJE13_RS01125) or WP_002858551.1
   MetaNetX MNXR68191

98. 3-hydroxyacyl-[acyl-carrier-protein] dehydratase (n-C8:0) (3HAD80), EC 4.2.1.59
   (R)-3-Hydroxyoctanoyl-[acyl-carrier protein] => H2O + trans-Oct-2-enoyl-[acyl-carrier protein]  (cytosol)
   MetaNetX MNXR68178

99. enoyl-[acyl-carrier-protein] reductase (NADH) (n-C8:0) (EAR80x), EC 1.3.1.9
   H+ + NADH + trans-Oct-2-enoyl-[acyl-carrier protein] => NAD+ + Octanoyl-ACP (n-C8:0ACP)  (cytosol)
   Genes: CJE13_RS03015
   MetaNetX MNXR68782

100. 3-oxoacyl-[acyl-carrier-protein] synthase (n-C10:0) (3OAS100), EC 2.3.1.41
   H+ + Malonyl-[acyl-carrier protein] + Octanoyl-ACP (n-C8:0ACP) => 3-Oxodecanoyl-[acyl-carrier protein] + acyl carrier protein + CO2  (cytosol)
   Genes: CJE13_RS03440 and (CJE13_RS01650 or CJE13_RS05725)
   MetaNetX MNXR81380

101. 3-oxoacyl-[acyl-carrier-protein] reductase (n-C10:0) (3OAR100), EC 1.1.1.100
   3-Oxodecanoyl-[acyl-carrier protein] + H+ + NADPH <=> (R)-3-Hydroxydecanoyl-[acyl-carrier protein] + NADP+  (cytosol)
   Genes: (CJE13_RS01125 or CJE13_RS05530) or WP_002858551.1
   MetaNetX MNXR68183

102. 3-hydroxyacyl-[acyl-carrier-protein] dehydratase (n-C10:0) (3HAD100), EC 4.2.1.59
   (R)-3-Hydroxydecanoyl-[acyl-carrier protein] => H2O + trans-Dec-2-enoyl-[acyl-carrier protein]  (cytosol)
   MetaNetX MNXR68167

103. enoyl-[acyl-carrier-protein] reductase (NADH) (n-C10:0) (EAR100x), EC 1.3.1.9
   H+ + NADH + trans-Dec-2-enoyl-[acyl-carrier protein] => Decanoyl-ACP (n-C10:0ACP) + NAD+  (cytosol)
   Genes: CJE13_RS03015
   MetaNetX MNXR68768

104. 3-oxoacyl-[acyl-carrier-protein] synthase (n-C12:0) (3OAS120), EC 2.3.1.41
   Decanoyl-ACP (n-C10:0ACP) + H+ + Malonyl-[acyl-carrier protein] => 3-Oxododecanoyl-[acyl-carrier protein] + acyl carrier protein + CO2  (cytosol)
   Genes: (CJE13_RS01650 or CJE13_RS05725) and CJE13_RS03440
   MetaNetX MNXR81381

105. 3-oxoacyl-[acyl-carrier-protein] reductase (n-C12:0) (3OAR120), EC 1.1.1.100
   3-Oxododecanoyl-[acyl-carrier protein] + H+ + NADPH <=> (R)-3-Hydroxydodecanoyl-[acyl-carrier protein] + NADP+  (cytosol)
   Genes: (CJE13_RS01125 or CJE13_RS05530) or WP_002858551.1
   MetaNetX MNXR68184

106. 3-hydroxyacyl-[acyl-carrier-protein] dehydratase (n-C12:0) (3HAD120), EC 4.2.1.59
   (R)-3-Hydroxydodecanoyl-[acyl-carrier protein] => H2O + trans-Dodec-2-enoyl-[acyl-carrier protein]  (cytosol)
   MetaNetX MNXR68168

107. enoyl-[acyl-carrier-protein] reductase (NADH) (n-C12:0) (EAR120x), EC 1.3.1.9
   H+ + NADH + trans-Dodec-2-enoyl-[acyl-carrier protein] => Dodecanoyl-ACP (n-C12:0ACP) + NAD+  (cytosol)
   Genes: CJE13_RS03015
   MetaNetX MNXR68770

108. Fatty acid biosynthesis (n-C18:0) (C180SN)
   Acetoacetyl-ACP + 23 H+ + 7 Malonyl-[acyl-carrier protein] + 16 NADPH => 7 acyl carrier protein + 7 CO2 + 8 H2O + 16 NADP+ + Octadecanoyl-ACP (n-C18:0ACP)  (cytosol)

109. Fatty Acid Synthase Polyunsaturated Fatty Acid Biosynthesis (r1314), EC 2.3.1.85
   3-Oxostearoyl-ACP + H+ + NADPH => 3-Hydroxystearoyl-ACP + NADP+  (cytosol)
   Genes: WP_002858551.1
   MetaNetX MNXR68187